Pyrimidine metabolism in Pseudomonas putida OUS82
Subsystem of Pseudomonas_putida_OUS82_RAST_fbamodel_SEED_model (opencobra/COBRA.papers), a genome-scale metabolic model of Pseudomonas putida OUS82. It holds 44 reactions and 44 genes.
The model file names no subsystems; reactions are grouped by the subsystem or pathway that their identifiers have in BiGG, VMH, KEGG or MetaCyc, so a group may be only a fragment of its pathway.

reaction | equation | compartment | EC | gene rule | PMID
rxn00364_c0: ATP:CMP phosphotransferase | ATP + CMP + H+ ⇌ ADP + CDP | cytosol_0 | 2.7.4.14, 2.7.4.25 | Pseudomonas_putida_OUS82.RAST.CDS.3717 | -
rxn06076_c0: 2'-Deoxycytidine diphosphate:oxidized-thioredoxin 2'-oxidoreductase | CDP + trdrd → H2O + dCDP + trdox | cytosol_0 | 1.17.4.1 | Pseudomonas_putida_OUS82.RAST.CDS.2658 or Pseudomonas_putida_OUS82.RAST.CDS.2660 | -
rxn01673_c0: ATP dCDP phosphotransferase | ATP + dCDP ⇌ ADP + dCTP | cytosol_0 | 2.7.4.6 | Pseudomonas_putida_OUS82.RAST.CDS.2452 | -
rxn01672_c0: dCTP aminohydrolase | H2O + H+ + dCTP → NH3 + dUTP | cytosol_0 | 3.5.4.13 | Pseudomonas_putida_OUS82.RAST.CDS.956 | -
rxn01678_c0: ATP dUDP phosphotransferase | ATP + dUDP ⇌ ADP + dUTP | cytosol_0 | 2.7.4.6 | Pseudomonas_putida_OUS82.RAST.CDS.2452 | -
rxn01519_c0: dUTP nucleotidohydrolase | H2O + dUTP → PPi + 2 H+ + dUMP | cytosol_0 | 3.6.1.19, 3.6.1.23 | Pseudomonas_putida_OUS82.RAST.CDS.3063 | -
rxn01517_c0: ATP dUMP phosphotransferase | ATP + H+ + dUMP ⇌ ADP + dUDP | cytosol_0 | 2.7.4.4, 2.7.4.9 | Pseudomonas_putida_OUS82.RAST.CDS.3186 | -
rxn01521_c0: 2 Deoxyuridine 5 monophosphate phosphohydrolase | H2O + dUMP → Phosphate + Deoxyuridine | cytosol_0 | 3.1.3.5 | (Pseudomonas_putida_OUS82.RAST.CDS.4987 or Pseudomonas_putida_OUS82.RAST.CDS.1038) or Pseudomonas_putida_OUS82.RAST.CDS.3212 or Pseudomonas_putida_OUS82.RAST.CDS.3212 or (Pseudomonas_putida_OUS82.RAST.CDS.3212 or Pseudomonas_putida_OUS82.RAST.CDS.5787) | -
rxn01799_c0: deoxyuridine:orthophosphate 2-deoxy-D-ribosyltransferase | Phosphate + Deoxyuridine ⇌ Uracil + deoxyribose-1-phosphate | cytosol_0 | 2.4.2.1, 2.4.2.23, 2.4.2.3 | Pseudomonas_putida_OUS82.RAST.CDS.5854 | -
rxn00776_c0: uracil hydro lyase adding D ribose 5 phosphatepseudouridine 5 phosphate forming | Uracil + ribose-5-phosphate → H2O + Pseudouridine 5'-phosphate | cytosol_0 | 3.2.-.-, 4.2.1.70 | ((Pseudomonas_putida_OUS82.RAST.CDS.2674 or Pseudomonas_putida_OUS82.RAST.CDS.4552) and Pseudomonas_putida_OUS82.RAST.CDS.672) or (Pseudomonas_putida_OUS82.RAST.CDS.5768 and Pseudomonas_putida_OUS82.RAST.CDS.3566 and Pseudomonas_putida_OUS82.RAST.CDS.521 and Pseudomonas_putida_OUS82.RAST.CDS.1044 and Pseudomonas_putida_OUS82.RAST.CDS.4747 and Pseudomonas_putida_OUS82.RAST.CDS.6218) | -
rxn00711_c0: UMP diphosphate phospho alpha D ribosyltransferase | Uracil + PRPP → PPi + H+ + UMP | cytosol_0 | 2.4.2.9 | Pseudomonas_putida_OUS82.RAST.CDS.285 and (Pseudomonas_putida_OUS82.RAST.CDS.285 or Pseudomonas_putida_OUS82.RAST.CDS.2955) | -
rxn00708_c0: Uridine 5'-monophosphate phosphohydrolase | H2O + UMP → Phosphate + Uridine | cytosol_0 | 3.1.3.5 | (Pseudomonas_putida_OUS82.RAST.CDS.1038 or Pseudomonas_putida_OUS82.RAST.CDS.4987) or Pseudomonas_putida_OUS82.RAST.CDS.3212 or (Pseudomonas_putida_OUS82.RAST.CDS.3212 or Pseudomonas_putida_OUS82.RAST.CDS.5787) | -
rxn00119_c0: ATP UMP phosphotransferase | ATP + H+ + UMP ⇌ ADP + UDP | cytosol_0 | 2.7.4.14, 2.7.4.22, 2.7.4.4 | Pseudomonas_putida_OUS82.RAST.CDS.3186 | -
rxn00720_c0: 5,6-Dihydrouracil:NADP+ oxidoreductase | NADP + Hydrouracil ⇌ NADPH + H+ + Uracil | cytosol_0 | 1.3.1.2 | Pseudomonas_putida_OUS82.RAST.CDS.1811 | -
rxn01146_c0: thymidine phosphate deoxy alpha D ribosyltransferase | Phosphate + Thymidine ⇌ Thymine + deoxyribose-1-phosphate | cytosol_0 | 2.4.2.2, 2.4.2.4 | Pseudomonas_putida_OUS82.RAST.CDS.2990 | -
rxn01028_c0: 5,6-Dihydrothymine:NADP+ oxidoreductase | NADP + Dihydrothymine ⇌ NADPH + H+ + Thymine | cytosol_0 | 1.3.1.2 | Pseudomonas_putida_OUS82.RAST.CDS.1811 | -
rxn01520_c0: 5,10-Methylenetetrahydrofolate:dUMP C-methyltransferase | 5-10-Methylenetetrahydrofolate + dUMP → dTMP + Dihydrofolate | cytosol_0 | 2.1.1.45 | Pseudomonas_putida_OUS82.RAST.CDS.5186 | -
rxn01145_c0: Thymidylate 5'-phosphohydrolase | H2O + dTMP → Phosphate + Thymidine | cytosol_0 | 3.1.3.35, 3.1.3.5 | (Pseudomonas_putida_OUS82.RAST.CDS.4987 or Pseudomonas_putida_OUS82.RAST.CDS.1038) or Pseudomonas_putida_OUS82.RAST.CDS.3212 or (Pseudomonas_putida_OUS82.RAST.CDS.5787 or Pseudomonas_putida_OUS82.RAST.CDS.3212) | -
rxn01513_c0: ATP:dTMP phosphotransferase | ATP + H+ + dTMP ⇌ ADP + dTDP | cytosol_0 | 2.7.4.12, 2.7.4.13, 2.7.4.9 | Pseudomonas_putida_OUS82.RAST.CDS.6355 or Pseudomonas_putida_OUS82.RAST.CDS.6204 | -
rxn01512_c0: ATP dTDP phosphotransferase | ATP + dTDP ⇌ ADP + TTP | cytosol_0 | 2.7.4.6 | Pseudomonas_putida_OUS82.RAST.CDS.2452 | -
rxn01219_c0: ATP dCMP phosphotransferase | ATP + H+ + dCMP ⇌ ADP + dCDP | cytosol_0 | 2.7.4.14, 2.7.4.25 | Pseudomonas_putida_OUS82.RAST.CDS.3717 or Pseudomonas_putida_OUS82.RAST.CDS.3717 | -
rxn00409_c0: ATP CDP phosphotransferase | ATP + CDP ⇌ ADP + CTP | cytosol_0 | 2.7.4.6 | Pseudomonas_putida_OUS82.RAST.CDS.2452 | -
rxn00407_c0: CTP aminohydrolase | H2O + CTP + H+ → NH3 + UTP | cytosol_0 | 3.5.4.13 | Pseudomonas_putida_OUS82.RAST.CDS.956 | -
rxn00412_c0: UTP L glutamine amido ligase ADP forming | H2O + ATP + L-Glutamine + UTP → ADP + Phosphate + L-Glutamate + CTP + 2 H+ | cytosol_0 | 6.3.4.2 | Pseudomonas_putida_OUS82.RAST.CDS.3202 | -
rxn00367_c0: CTP diphosphohydrolase diphosphate forming | H2O + CTP → PPi + CMP + 2 H+ | cytosol_0 | 3.6.1.-, 3.6.1.65, 3.6.1.8 | Pseudomonas_putida_OUS82.RAST.CDS.3247 | -
rxn00410_c0: UTP:ammonia ligase(ADP-forming) | ATP + NH3 + UTP → ADP + Phosphate + CTP + 2 H+ | cytosol_0 | 6.3.4.2 | Pseudomonas_putida_OUS82.RAST.CDS.3202 | -
rxn00117_c0: ATP UDP phosphotransferase | ATP + UDP ⇌ ADP + UTP | cytosol_0 | 2.7.4.6 | Pseudomonas_putida_OUS82.RAST.CDS.2452 | -
rxn01218_c0: 2'-Deoxycytidine 5'-monophosphate phosphohydrolase | H2O + dCMP → Phosphate + Deoxycytidine | cytosol_0 | 3.1.3.-, 3.1.3.5 | (Pseudomonas_putida_OUS82.RAST.CDS.1038 or Pseudomonas_putida_OUS82.RAST.CDS.4987) or Pseudomonas_putida_OUS82.RAST.CDS.3212 | -
rxn00717_c0: Cytosine aminohydrolase | H2O + H+ + Cytosine → NH3 + Uracil | cytosol_0 | 3.5.4.1 | Pseudomonas_putida_OUS82.RAST.CDS.830 or Pseudomonas_putida_OUS82.RAST.CDS.1528 | -
rxn01362_c0: Orotidine 5 phosphate diphosphate phospho alpha D ribosyl transferase | PRPP + Orotate → PPi + H+ + Orotidylic acid | cytosol_0 | 2.4.2.10 | Pseudomonas_putida_OUS82.RAST.CDS.3066 | -
rxn00710_c0: orotidine 5 phosphate carboxy lyase UMP forming | H+ + Orotidylic acid → CO2 + UMP | cytosol_0 | 4.1.1.23 | Pseudomonas_putida_OUS82.RAST.CDS.3529 | -
rxn01465_c0: (S)-Dihydroorotate amidohydrolase | H2O + S-Dihydroorotate ⇌ H+ + N-Carbamoyl-L-aspartate | cytosol_0 | 3.5.2.3 | Pseudomonas_putida_OUS82.RAST.CDS.970 or Pseudomonas_putida_OUS82.RAST.CDS.283 | -
rxn00363_c0: Cytidine-5'-monophosphate phosphohydrolase | H2O + CMP → Phosphate + Cytidine | cytosol_0 | 3.1.3.5, 3.1.3.91 | (Pseudomonas_putida_OUS82.RAST.CDS.4987 or Pseudomonas_putida_OUS82.RAST.CDS.1038) or Pseudomonas_putida_OUS82.RAST.CDS.3212 or (Pseudomonas_putida_OUS82.RAST.CDS.3212 or Pseudomonas_putida_OUS82.RAST.CDS.5787) | -
rxn00707_c0: ITP:cytidine 5'-phosphotransferase | ITP + Cytidine ⇌ CMP + H+ + IDP | cytosol_0 | 2.7.1.48 | Pseudomonas_putida_OUS82.RAST.CDS.3717 | -
rxn01025_c0: 5-Methylcytosine aminohydrolase | H2O + H+ + 5-Methylcytosine → NH3 + Thymine | cytosol_0 | 3.5.4.1 | Pseudomonas_putida_OUS82.RAST.CDS.830 or Pseudomonas_putida_OUS82.RAST.CDS.1528 | -
rxn00714_c0: P1 P4 bis5 uridyl tetraphosphate uridylohydrolase | H2O + UppppU → UTP + H+ + UMP | cytosol_0 | 3.6.1.17 | Pseudomonas_putida_OUS82.RAST.CDS.5286 | -
rxn00414_c0: hydrogen carbonate L glutamine amido ligase ADP forming carbamate phosphorylating | H2O + 2 ATP + L-Glutamine + H2CO3 → 2 ADP + Phosphate + L-Glutamate + 2 H+ + Carbamoylphosphate | cytosol_0 | 6.3.5.5 | Pseudomonas_putida_OUS82.RAST.CDS.658 and Pseudomonas_putida_OUS82.RAST.CDS.657 | -
rxn01018_c0: Carbamoyl-phosphate:L-aspartate carbamoyltransferase | L-Aspartate + Carbamoylphosphate → Phosphate + H+ + N-Carbamoyl-L-aspartate | cytosol_0 | 2.1.3.2 | Pseudomonas_putida_OUS82.RAST.CDS.284 | -
rxn01626_c0: 5,6-Dihydrouracil amidohydrolase | H2O + Hydrouracil → H+ + 3-Ureidopropanoate | cytosol_0 | 3.5.2.2 | Pseudomonas_putida_OUS82.RAST.CDS.1809 | -
rxn00654_c0: N-Carbamoyl-beta-alanine amidohydrolase | H2O + 2 H+ + 3-Ureidopropanoate → CO2 + NH3 + beta-Alanine | cytosol_0 | 3.5.1.6 | Pseudomonas_putida_OUS82.RAST.CDS.1807 | -
rxn02190_c0: 5,6-Dihydrothymine amidohydrolase | H2O + Dihydrothymine → H+ + 3-Ureidoisobutyrate | cytosol_0 | 3.5.2.2 | Pseudomonas_putida_OUS82.RAST.CDS.1809 | -
rxn03188_c0: 3-Ureidoisobutyrate amidohydrolase | H2O + 2 H+ + 3-Ureidoisobutyrate → CO2 + NH3 + 3-Aminoisobutanoate | cytosol_0 | 3.5.1.6 | Pseudomonas_putida_OUS82.RAST.CDS.1807 | -
rxn06075_c0: 2 Deoxyuridine 5 diphosphate oxidized thioredoxin 2 oxidoreductase | UDP + trdrd → H2O + dUDP + trdox | cytosol_0 | 1.17.4.1 | Pseudomonas_putida_OUS82.RAST.CDS.2658 or Pseudomonas_putida_OUS82.RAST.CDS.2660 | -
rxn05289_c0: NADPH oxidized thioredoxin oxidoreductase | NADP + trdrd → NADPH + H+ + trdox | cytosol_0 | 1.6.4.5, 1.8.1.9 | Pseudomonas_putida_OUS82.RAST.CDS.5721 or Pseudomonas_putida_OUS82.RAST.CDS.2988 | -